AGORA2 Streptococcus mutans TCI 177: Transport, extracellular
Organism: Streptococcus mutans TCI 177
137 reactions and 91 genes.

reaction | equation | compartment | EC | gene rule | PMID
4-aminobenzoic acid transport via proton symport | 4-Aminobenzoate [extracellular space] + H+ [extracellular space] -> 4-Aminobenzoate [cytosol] + H+ [cytosol] | several | - | - | -
Acetaldehyde Reversible Transport | Acetaldehyde [extracellular space] <-> Acetaldehyde [cytosol] | several | - | - | -
N-acetylglucosamine transport via proton symport irreversible | N-acetyl-D-glucosamine [extracellular space] + H+ [extracellular space] -> N-acetyl-D-glucosamine [cytosol] + H+ [cytosol] | several | - | - | -
N-Acetyl-D-glucosamine transport via PEP:Pyr PTS | N-acetyl-D-glucosamine [extracellular space] + Phosphoenolpyruvate [cytosol] -> N-acetyl-D-glucosamine 6-phosphate(2-) [cytosol] + Pyruvate [cytosol] | several | 2.7.1.69 | unknown genes and K9C_RS0103030 | -
R acetoin diffusion | (R)-Acetoin [extracellular space] <-> (R)-Acetoin [cytosol] | several | - | - | -
acetate transporter | Acetate [extracellular space] <-> Acetate [cytosol] | several | - | - | -
adenine transport in via proton symport | Adenine [extracellular space] + H+ [extracellular space] -> Adenine [cytosol] + H+ [cytosol] | several | - | - | -
L-alanyl-L-aspartate transport via ABC system | L-alanyl-L-aspartate [extracellular space] + ATP [cytosol] + H2O [cytosol] -> ADP [cytosol] + L-alanyl-L-aspartate [cytosol] + H+ [cytosol] + phosphate [cytosol] | several | - | K9C_RS0101100 or K9C_RS0101090 or K9C_RS0101095 or K9C_RS0101080 | -
L-alanyl-L-glutamine transport via ABC system | L-alanyl-L-glutamine [extracellular space] + ATP [cytosol] + H2O [cytosol] -> ADP [cytosol] + L-alanyl-L-glutamine [cytosol] + H+ [cytosol] + phosphate [cytosol] | several | - | K9C_RS0101100 or K9C_RS0101090 or K9C_RS0101095 or K9C_RS0101080 | -
L-alanyl-L-glutamate transport via ABC system | L-alanyl-L-glutamate [extracellular space] + ATP [cytosol] + H2O [cytosol] -> ADP [cytosol] + L-alanyl-L-glutamate [cytosol] + H+ [cytosol] + phosphate [cytosol] | several | - | K9C_RS0101100 or K9C_RS0101090 or K9C_RS0101095 or K9C_RS0101080 | -
L-alanylglycine transport via ABC system | L-alanylglycine [extracellular space] + ATP [cytosol] + H2O [cytosol] -> ADP [cytosol] + L-alanylglycine [cytosol] + H+ [cytosol] + phosphate [cytosol] | several | - | K9C_RS0101100 or K9C_RS0101090 or K9C_RS0101095 or K9C_RS0101080 | -
L-alanyl-L-histidine transport via ABC system | L-alanyl-L-histidine [extracellular space] + ATP [cytosol] + H2O [cytosol] -> ADP [cytosol] + L-alanyl-L-histidine [cytosol] + H+ [cytosol] + phosphate [cytosol] | several | - | K9C_RS0101100 or K9C_RS0101090 or K9C_RS0101095 or K9C_RS0101080 | -
L-alanyl-L-leucine transport via ABC system | L-alanyl-L-leucine [extracellular space] + ATP [cytosol] + H2O [cytosol] -> ADP [cytosol] + L-alanyl-L-leucine [cytosol] + H+ [cytosol] + phosphate [cytosol] | several | - | K9C_RS0101100 or K9C_RS0101090 or K9C_RS0101095 or K9C_RS0101080 | -
L-alanyl-L-threonine transport via ABC system | L-alanyl-L-threonine [extracellular space] + ATP [cytosol] + H2O [cytosol] -> ADP [cytosol] + L-alanyl-L-threonine [cytosol] + H+ [cytosol] + phosphate [cytosol] | several | - | K9C_RS0101100 or K9C_RS0101090 or K9C_RS0101095 or K9C_RS0101080 | -
L-Alanine Reversible Transport via Proton Symport | L-alanine [extracellular space] + H+ [extracellular space] <-> L-alanine [cytosol] + H+ [cytosol] | several | - | - | -
arbutin transport via PEP:Pyr PTS | Arbutin [extracellular space] + Phosphoenolpyruvate [cytosol] -> Arbutin 6-phosphate [cytosol] + Pyruvate [cytosol] | several | - | K9C_RS0104345 and K9C_RS0104345 and K9C_RS0103030 and K9C_RS0104345 and unknown gene | -
L-arabinose transport via ABC system | L-arabinose [extracellular space] + ATP [cytosol] + H2O [cytosol] -> ADP [cytosol] + L-arabinose [cytosol] + H+ [cytosol] + phosphate [cytosol] | several | 3.6.3.17 | (K9C_RS0103935 and K9C_RS0103925 and K9C_RS0103930) or (K9C_RS0107000 or K9C_RS0103945) | -
L-arganine reversible transport via proton symport | L-arginine [extracellular space] + H+ [extracellular space] <-> L-arginine [cytosol] + H+ [cytosol] | several | - | - | -
arsenobetaine transport in via ABC system | Arsenobetaine [extracellular space] + ATP [cytosol] + H2O [cytosol] -> ADP [cytosol] + Arsenobetaine [cytosol] + H+ [cytosol] + phosphate [cytosol] | several | - | K9C_RS0104765 and K9C_RS0104770 and K9C_RS0104765 | -
L-aspartate reversible transport via proton symport | L-aspartate [extracellular space] + H+ [extracellular space] <-> L-aspartate [cytosol] + H+ [cytosol] | several | - | - | -
Biotin transport via ABC system | ATP [cytosol] + Biotin [extracellular space] + H2O [cytosol] -> ADP [cytosol] + Biotin [cytosol] + H+ [cytosol] + phosphate [cytosol] | several | - | K9C_RS0108140 | -
Benzamide transport via proton symport | Benzamide [extracellular space] + H+ [extracellular space] <-> Benzamide [cytosol] + H+ [cytosol] | several | - | - | -
beta-glucuronidase reaction product export Benzoate | benzoate [cytosol] -> benzoate [extracellular space] | several | - | - | -
Calcium transport via proton antiport, irreversible | calcium(2+) [extracellular space] + H+ [cytosol] -> calcium(2+) [cytosol] + H+ [extracellular space] | several | - | - | -
cadmium transport out via ABC system | ATP [cytosol] + Cadmium [cytosol] + H2O [cytosol] -> ADP [cytosol] + Cadmium [extracellular space] + H+ [cytosol] + phosphate [cytosol] | several | 3.6.3.3, 3.6.3.46 | K9C_RS0109150 | -
cellobiose transport via PEPPyr PTS | cellobiose [extracellular space] + Phosphoenolpyruvate [cytosol] -> 6-Phospho-beta-D-glucosyl-(1,4)-D-glucose [cytosol] + Pyruvate [cytosol] | several | - | (K9C_RS0107120 and K9C_RS0107110) or K9C_RS0107130 | -
L-cysteinylglycine transport via ABC system | ATP [cytosol] + L-cysteinylglycine [extracellular space] + H2O [cytosol] -> ADP [cytosol] + L-cysteinylglycine [cytosol] + H+ [cytosol] + phosphate [cytosol] | several | - | K9C_RS0101100 or K9C_RS0101090 or K9C_RS0101095 or K9C_RS0101080 | -
choline transport via ABC system | ATP [cytosol] + Choline [extracellular space] + H2O [cytosol] -> ADP [cytosol] + Choline [cytosol] + H+ [cytosol] + phosphate [cytosol] | several | - | K9C_RS0109430 and K9C_RS0109445 and K9C_RS0109440 and K9C_RS0109435 | -
Choline ABC transport | ATP [cytosol] + Choline sulfate [extracellular space] + H2O [cytosol] -> ADP [cytosol] + Choline sulfate [cytosol] + H+ [cytosol] + phosphate [cytosol] | several | - | K9C_RS0109435 and K9C_RS0109440 and K9C_RS0109445 and K9C_RS0109430 | -
citrate transport in via proton symport | Citrate [extracellular space] + H+ [extracellular space] -> Citrate [cytosol] + H+ [cytosol] | several | - | I6L88_RS04290 | -
CO2 Transporter via Diffusion | CO2 [extracellular space] <-> CO2 [cytosol] | several | - | - | -
cobalt transport in/out via permease (no H+) | Co2+ [cytosol] <-> Co2+ [extracellular space] | several | - | K9C_RS0108270 | -
L-carnitine transport via ABC system | ATP [cytosol] + L-Carnitine [extracellular space] + H2O [cytosol] -> ADP [cytosol] + L-Carnitine [cytosol] + H+ [cytosol] + phosphate [cytosol] | several | - | K9C_RS0109435 and K9C_RS0109440 and K9C_RS0109430 and K9C_RS0109445 | -
Crotono-betaine ABC transport | ATP [cytosol] + crotonobetaine [extracellular space] + H2O [cytosol] -> ADP [cytosol] + crotonobetaine [cytosol] + H+ [cytosol] + phosphate [cytosol] | several | - | K9C_RS0104765 and K9C_RS0104765 and K9C_RS0104770 | -
L-cysteine transport via ABC system | ATP [cytosol] + L-cysteine [extracellular space] + H2O [cytosol] -> ADP [cytosol] + L-cysteine [cytosol] + H+ [cytosol] + phosphate [cytosol] | several | 3.6.3.21 | K9C_RS0108595 or K9C_RS0102015 | -
diacetyl transport out via proton antiport | Diacetyl [cytosol] + H+ [extracellular space] -> Diacetyl [extracellular space] + H+ [cytosol] | several | - | - | -
Gemcitabine (2,2-difluorodeoxycytidine) Purine nucleoside ABC transporter | ATP [cytosol] + Gemcitabine [extracellular space] + H2O [cytosol] -> ADP [cytosol] + Gemcitabine [cytosol] + H+ [cytosol] + phosphate [cytosol] | several | - | 1074144.3.956_25.peg or 1074144.3.958_23.peg or 1074144.3.959_22.peg | -
2,2-Difluorodeoxyuridine export | 2,2-Difluorodeoxyuridine [cytosol] -> 2,2-Difluorodeoxyuridine [extracellular space] | several | - | 1074144.3.956_25.peg or 1074144.3.958_23.peg or 1074144.3.959_22.peg | -
ethanol reversible transport via proton symport | Ethanol [extracellular space] + H+ [extracellular space] <-> Ethanol [cytosol] + H+ [cytosol] | several | - | - | -
iron (II) transport via ABC system | ATP [cytosol] + Fe2+ [extracellular space] + H2O [cytosol] -> ADP [cytosol] + Fe2+ [cytosol] + H+ [cytosol] + phosphate [cytosol] | several | - | K9C_RS0102535 | -
iron (III) transport via ABC system | ATP [cytosol] + Fe3+ [extracellular space] + H2O [cytosol] -> ADP [cytosol] + Fe3+ [cytosol] + H+ [cytosol] + phosphate [cytosol] | several | 3.6.3.30 | - | -
Ferrichrome transport via ABC module | ATP [cytosol] + Ferrichrome [extracellular space] + H2O [cytosol] -> ADP [cytosol] + Ferrichrome [cytosol] + H+ [cytosol] + phosphate [cytosol] | several | - | unknown gene and K9C_RS0104425 and unknown genes | -
iron (III) dicitrate transport via ABC system | ATP [cytosol] + 2 Citrate [extracellular space] + Fe3+ [extracellular space] + H2O [cytosol] -> ADP [cytosol] + 2 Citrate [cytosol] + Fe3+ [cytosol] + H+ [cytosol] + phosphate [cytosol] | several | - | K9C_RS0104420 | -
Folate transport via ECF transporter | ATP [cytosol] + Folate [extracellular space] + H2O [cytosol] -> ADP [cytosol] + Folate [cytosol] + H+ [cytosol] + phosphate [cytosol] | several | - | - | -
formate transport via diffusion | Formate [extracellular space] <-> Formate [cytosol] | several | - | - | -
D-fructose transport via PEP:Pyr PTS | D-Fructose [extracellular space] + Phosphoenolpyruvate [cytosol] -> D-Fructose 1-phosphate [cytosol] + Pyruvate [cytosol] | several | - | K9C_RS0103030 and K9C_RS0103895 and unknown gene and K9C_RS0103895 and K9C_RS0103895 | -
Transport of D-Fructose via Uniport | D-Fructose [extracellular space] <-> D-Fructose [cytosol] | several | - | - | -
Galactitol transport via PEP:Pyr PTS | galactitol [extracellular space] + Phosphoenolpyruvate [cytosol] -> Galactitol 1-phosphate [cytosol] + Pyruvate [cytosol] | several | - | unknown genes and K9C_RS0103030 | -
D-galactose transport via ABC system | ATP [cytosol] + D-Galactose [extracellular space] + H2O [cytosol] -> ADP [cytosol] + D-Galactose [cytosol] + H+ [cytosol] + phosphate [cytosol] | several | 3.6.3.17 | - | -
D-glucosamine transport via PEP:Pyr PTS | D-Glucosamine [extracellular space] + Phosphoenolpyruvate [cytosol] -> D-Glucosamine 6-phosphate [cytosol] + Pyruvate [cytosol] | several | - | unknown gene and K9C_RS0103030 | -
gbbtn[c] ABC transport | ATP [cytosol] + gamma-butyrobetaine [extracellular space] + H2O [cytosol] -> ADP [cytosol] + gamma-butyrobetaine [cytosol] + H+ [cytosol] + phosphate [cytosol] | several | - | K9C_RS0104765 and K9C_RS0104770 and K9C_RS0104765 | -
D-glucose transport via ABC system | ATP [cytosol] + D-glucose [extracellular space] + H2O [cytosol] -> ADP [cytosol] + D-glucose [cytosol] + H+ [cytosol] + phosphate [cytosol] | several | 3.6.3.17 | (K9C_RS0103935 and K9C_RS0103925 and K9C_RS0103930) or (K9C_RS0103945 or K9C_RS0107000) | -
D-glucose transport via PEP:Pyr PTS | D-glucose [extracellular space] + Phosphoenolpyruvate [cytosol] -> D-Glucose 6-phosphate [cytosol] + Pyruvate [cytosol] | several | - | (unknown gene and K9C_RS0103030 and unknown genes or (K9C_RS0109095 and K9C_RS0109095) | -
L-glutamine transport via ABC system | ATP [cytosol] + L-glutamine [extracellular space] + H2O [cytosol] -> ADP [cytosol] + L-glutamine [cytosol] + H+ [cytosol] + phosphate [cytosol] | several | 3.6.3.21 | (K9C_RS0103580 or K9C_RS0102525) and (K9C_RS0104150 or K9C_RS0104145 or K9C_RS0103585) and K9C_RS0103585 | -
L-glutamate transport via proton symport, reversible | L-glutamate [extracellular space] + H+ [extracellular space] <-> L-glutamate [cytosol] + H+ [cytosol] | several | - | - | -
Glycyl-L-asparagine transport via ABC system | ATP [cytosol] + Glycyl-L-asparagine [extracellular space] + H2O [cytosol] -> ADP [cytosol] + Glycyl-L-asparagine [cytosol] + H+ [cytosol] + phosphate [cytosol] | several | - | K9C_RS0101100 or K9C_RS0101090 or K9C_RS0101095 or K9C_RS0101080 | -
Glycyl-L-aspartate transport via ABC system | ATP [cytosol] + Glycyl-L-aspartate [extracellular space] + H2O [cytosol] -> ADP [cytosol] + Glycyl-L-aspartate [cytosol] + H+ [cytosol] + phosphate [cytosol] | several | - | K9C_RS0101100 or K9C_RS0101090 or K9C_RS0101095 or K9C_RS0101080 | -
Glycine betaine transport via ABC system | ATP [cytosol] + glycine betaine [extracellular space] + H2O [cytosol] -> ADP [cytosol] + glycine betaine [cytosol] + H+ [cytosol] + phosphate [cytosol] | several | - | (K9C_RS0104770 and K9C_RS0104765 and K9C_RS0104765) or K9C_RS0104935 or K9C_RS0104930 or K9C_RS0104770 | -
Gly-Cys ABC transporter | ATP [cytosol] + Gly-Cys [extracellular space] + H2O [cytosol] -> ADP [cytosol] + Gly-Cys [cytosol] + H+ [cytosol] + phosphate [cytosol] | several | - | K9C_RS0101100 or K9C_RS0101090 or K9C_RS0101095 or K9C_RS0101080 | -
Glycyl-L-glutamine transport via ABC system | ATP [cytosol] + Glycyl-L-glutamine [extracellular space] + H2O [cytosol] -> ADP [cytosol] + Glycyl-L-glutamine [cytosol] + H+ [cytosol] + phosphate [cytosol] | several | - | K9C_RS0101100 or K9C_RS0101090 or K9C_RS0101095 or K9C_RS0101080 | -
Glycyl-L-glutamate transport via ABC system | ATP [cytosol] + Glycyl-L-glutamate [extracellular space] + H2O [cytosol] -> ADP [cytosol] + Glycyl-L-glutamate [cytosol] + H+ [cytosol] + phosphate [cytosol] | several | - | K9C_RS0101100 or K9C_RS0101090 or K9C_RS0101095 or K9C_RS0101080 | -
Transport of Glycylleucine by the Apical Pept1 Amino Acid Transporters | Glycylleucine [extracellular space] + H+ [extracellular space] -> Glycylleucine [cytosol] + H+ [cytosol] | several | - | K9C_RS0101100 or K9C_RS0101090 or K9C_RS0101095 or K9C_RS0101080 | -
Glycyl-L-methionine transport via ABC system | ATP [cytosol] + Glycyl-L-methionine [extracellular space] + H2O [cytosol] -> ADP [cytosol] + Glycyl-L-methionine [cytosol] + H+ [cytosol] + phosphate [cytosol] | several | - | K9C_RS0101100 or K9C_RS0101090 or K9C_RS0101095 or K9C_RS0101080 | -
Glycyl-L-phenylalanine transport via ABC system | ATP [cytosol] + Glycylphenylalanine [extracellular space] + H2O [cytosol] -> ADP [cytosol] + Glycylphenylalanine [cytosol] + H+ [cytosol] + phosphate [cytosol] | several | - | K9C_RS0101100 or K9C_RS0101090 or K9C_RS0101095 or K9C_RS0101080 | -
Glycyl-L-proline transport via ABC system | ATP [cytosol] + Glycylproline [extracellular space] + H2O [cytosol] -> ADP [cytosol] + Glycylproline [cytosol] + H+ [cytosol] + phosphate [cytosol] | several | - | K9C_RS0101100 or K9C_RS0101090 or K9C_RS0101095 or K9C_RS0101080 | -
Glycyl-L-tyrosine transport via ABC system | ATP [cytosol] + Glycyl-L-tyrosine [extracellular space] + H2O [cytosol] -> ADP [cytosol] + Glycyl-L-tyrosine [cytosol] + H+ [cytosol] + phosphate [cytosol] | several | - | K9C_RS0101100 or K9C_RS0101090 or K9C_RS0101095 or K9C_RS0101080 | -
guanine transport in via proton symport | Guanine [extracellular space] + H+ [extracellular space] -> Guanine [cytosol] + H+ [cytosol] | several | - | - | -
H2O Transport via Diffusion | H2O [extracellular space] <-> H2O [cytosol] | several | - | - | -
Heme transport via ABC system | ATP [cytosol] + H2O [cytosol] + Protoheme [extracellular space] -> ADP [cytosol] + H+ [cytosol] + Protoheme [cytosol] + phosphate [cytosol] | several | 3.6.3.41 | - | -
Mercury (Hg+2) ABC transporter | ATP [cytosol] + H2O [cytosol] + Hg2+ [cytosol] -> ADP [cytosol] + H+ [cytosol] + Hg2+ [extracellular space] + phosphate [cytosol] | several | - | K9C_RS0109150 | -
L-histidine reversible transport via proton symport | H+ [extracellular space] + L-histidine [extracellular space] <-> H+ [cytosol] + L-histidine [cytosol] | several | - | - | -
L-isoleucine transport via ABC system | ATP [cytosol] + H2O [cytosol] + L-isoleucine [extracellular space] -> ADP [cytosol] + H+ [cytosol] + L-isoleucine [cytosol] + phosphate [cytosol] | several | - | K9C_RS0107440 or K9C_RS0107450 or K9C_RS0107445 or K9C_RS0107455 | -
Inulin import through ABC transport system | ATP [cytosol] + H2O [cytosol] + Chicory inulin [extracellular space] -> ADP [cytosol] + H+ [cytosol] + Chicory inulin [cytosol] + phosphate [cytosol] | several | - | - | -
Lactose transport via PEP:Pyr PTS | Lactose [extracellular space] + Phosphoenolpyruvate [cytosol] -> Lactose 6-phosphate [cytosol] + Pyruvate [cytosol] | several | 2.8.3.1 | K9C_RS0106635 or K9C_RS0106640 or K9C_RS0106635 | -
L-leucine transport via ABC system | ATP [cytosol] + H2O [cytosol] + L-leucine [extracellular space] -> ADP [cytosol] + H+ [cytosol] + L-leucine [cytosol] + phosphate [cytosol] | several | - | K9C_RS0107440 or K9C_RS0107450 or K9C_RS0107445 or K9C_RS0107455 or K9C_RS0107460 | -
L-lysine reversible transport via proton symport | H+ [extracellular space] + L-lysine [extracellular space] <-> H+ [cytosol] + L-lysine [cytosol] | several | - | - | -
L-Lactate Reversible Transport via Proton Symport | H+ [extracellular space] + L-lactate [extracellular space] <-> H+ [cytosol] + L-lactate [cytosol] | several | - | - | -
maltohexaose transport via ABC system | ATP [cytosol] + H2O [cytosol] + Maltohexaose [extracellular space] -> ADP [cytosol] + H+ [cytosol] + Maltohexaose [cytosol] + phosphate [cytosol] | several | - | K9C_RS0106990 or K9C_RS0106995 or K9C_RS0106985 | -
Maltotriose transport via ABC system | ATP [cytosol] + H2O [cytosol] + maltotriose [extracellular space] -> ADP [cytosol] + H+ [cytosol] + maltotriose [cytosol] + phosphate [cytosol] | several | 3.6.3 | K9C_RS0106985 and K9C_RS0106995 and unknown gene and K9C_RS0106990 | -
maltose transport via ABC system | ATP [cytosol] + H2O [cytosol] + Maltose [extracellular space] -> ADP [cytosol] + H+ [cytosol] + Maltose [cytosol] + phosphate [cytosol] | several | 3.6.3.19 | (K9C_RS0103935 and K9C_RS0103930 and K9C_RS0103925) or (K9C_RS0107000 or K9C_RS0103945) or (K9C_RS0106995 and K9C_RS0106985 and K9C_RS0106990) | -
maltose transport via PEP:Pyr PTS | Maltose [extracellular space] + Phosphoenolpyruvate [cytosol] -> Maltose 6-phosphate [cytosol] + Pyruvate [cytosol] | several | - | unknown gene and K9C_RS0103030 and K9C_RS0109095 and K9C_RS0109095 | -
mannotriose transport via ABC transporter | ATP [cytosol] + H2O [cytosol] + mannotriose (beta-1,4) [extracellular space] -> ADP [cytosol] + H+ [cytosol] + mannotriose (beta-1,4) [cytosol] + phosphate [cytosol] | several | - | - | -
mannose transport via ABC transporter | ATP [cytosol] + H2O [cytosol] + D-Mannose [extracellular space] -> ADP [cytosol] + H+ [cytosol] + D-Mannose [cytosol] + phosphate [cytosol] | several | - | - | -
D-mannose transport via PEP:Pyr PTS | D-Mannose [extracellular space] + Phosphoenolpyruvate [cytosol] -> D-Mannose 6-phosphate [cytosol] + Pyruvate [cytosol] | several | - | K9C_RS0108380 or (unknown gene and K9C_RS0108370 and K9C_RS0103030 and K9C_RS0108375 and K9C_RS0108370) | -
melibiose transport via ABC system (import) | ATP [cytosol] + H2O [cytosol] + Melibiose [extracellular space] -> ADP [cytosol] + H+ [cytosol] + Melibiose [cytosol] + phosphate [cytosol] | several | - | - | -
L-methionyl-L-alanine transport via ABC system | ATP [cytosol] + H2O [cytosol] + L-methionyl-L-alanine [extracellular space] -> ADP [cytosol] + H+ [cytosol] + L-methionyl-L-alanine [cytosol] + phosphate [cytosol] | several | - | K9C_RS0101100 or K9C_RS0101090 or K9C_RS0101095 or K9C_RS0101080 | -
D-methionine transport via ABC system | ATP [cytosol] + H2O [cytosol] + D-Methionine [extracellular space] -> ADP [cytosol] + H+ [cytosol] + D-Methionine [cytosol] + phosphate [cytosol] | several | - | unknown gene and K9C_RS0108590 and K9C_RS0108575 | -
L-methionine S-oxide transport via ABC system | ATP [cytosol] + H2O [cytosol] + L-Methionine Sulfoxide [extracellular space] -> ADP [cytosol] + H+ [cytosol] + L-Methionine Sulfoxide [cytosol] + phosphate [cytosol] | several | - | K9C_RS0108590 and unknown gene and K9C_RS0108575 | -
L-methionine R-oxide transport via ABC system | ATP [cytosol] + H2O [cytosol] + L-methionine-R-sulfoxide [extracellular space] -> ADP [cytosol] + H+ [cytosol] + L-methionine-R-sulfoxide [cytosol] + phosphate [cytosol] | several | - | unknown gene and K9C_RS0108590 and K9C_RS0108575 | -
L-methionine transport via ABC system | ATP [cytosol] + H2O [cytosol] + L-methionine [extracellular space] -> ADP [cytosol] + H+ [cytosol] + L-methionine [cytosol] + phosphate [cytosol] | several | - | K9C_RS0108590 and unknown gene and K9C_RS0108575 | -
Menaquinone secretion (menaquinone 7) | Menaquinone 7 [extracellular space] -> Menaquinone 7 [cytosol] | several | - | - | -
mannitol transport via PEP:Pyr PTS | D-Mannitol [extracellular space] + Phosphoenolpyruvate [cytosol] -> D-Mannitol 1-phosphate [cytosol] + Pyruvate [cytosol] | several | - | K9C_RS0105335 and K9C_RS0103030 and unknown gene and K9C_RS0105325 and K9C_RS0105335 | -
manganese transport via ABC system | ATP [cytosol] + H2O [cytosol] + Mn2+ [extracellular space] -> ADP [cytosol] + H+ [cytosol] + Mn2+ [cytosol] + phosphate [cytosol] | several | 3.6.3.35 | K9C_RS0100755 and unknown gene and K9C_RS0100765 and K9C_RS0100760 | -
manganese transport in via proton symport | H+ [extracellular space] + Mn2+ [extracellular space] -> H+ [cytosol] + Mn2+ [cytosol] | several | - | K9C_RS0103415 | -
Nicotinamide transport by proton symport reversible | H+ [cytosol] + Nicotinamide [cytosol] <-> H+ [extracellular space] + Nicotinamide [extracellular space] | several | - | - | -
Transport of Ammonium ion | Ammonium [extracellular space] <-> Ammonium [cytosol] | several | 3.2.1.18 | - | -
NMN permease | NMN [extracellular space] -> NMN [cytosol] | several | - | K9C_RS0104200 | -
O2 transport in via diffusion | O2 [extracellular space] -> O2 [cytosol] | several | - | - | -
Lead (Pb+2) ABC transporter | ATP [cytosol] + H2O [cytosol] + Lead [cytosol] -> ADP [cytosol] + H+ [cytosol] + Lead [extracellular space] + phosphate [cytosol] | several | - | K9C_RS0109150 | -
L-phenylalanine reversible transport via proton symport | H+ [extracellular space] + L-phenylalanine [extracellular space] <-> H+ [cytosol] + L-phenylalanine [cytosol] | several | - | - | -
phosphate transport via ABC system | ATP [cytosol] + H2O [cytosol] + phosphate [extracellular space] -> ADP [cytosol] + H+ [cytosol] + 2 phosphate [cytosol] | several | 3.6.3.27 | K9C_RS0105120 and K9C_RS0105125 and (K9C_RS0105110 or K9C_RS0105105) and K9C_RS0105115 | -
Pantothenate transport via ECF transporter | ATP [cytosol] + H2O [cytosol] + (R)-Pantothenate [extracellular space] -> ADP [cytosol] + H+ [cytosol] + phosphate [cytosol] + (R)-Pantothenate [cytosol] | several | - | - | -
L-proline transport via ABC system | ATP [cytosol] + H2O [cytosol] + L-proline [extracellular space] -> ADP [cytosol] + H+ [cytosol] + phosphate [cytosol] + L-proline [cytosol] | several | - | K9C_RS0104935 or K9C_RS0104930 | -
Putrescine-ABC transport | ATP [cytosol] + H2O [cytosol] + Putrescine [extracellular space] -> ADP [cytosol] + H+ [cytosol] + phosphate [cytosol] + Putrescine [cytosol] | several | 3.6.3.31 | K9C_RS0104330 and K9C_RS0104320 and K9C_RS0104325 and unknown gene and K9C_RS0104335 and unknown genes | -
Pyridoxamine transport via ECF transporter | ATP [cytosol] + H2O [cytosol] + Pyridoxamine [extracellular space] -> ADP [cytosol] + H+ [cytosol] + phosphate [cytosol] + Pyridoxamine [cytosol] | several | - | - | -
raffinose transport via ABC system (import) | ATP [cytosol] + H2O [cytosol] + Raffinose [extracellular space] -> ADP [cytosol] + H+ [cytosol] + phosphate [cytosol] + Raffinose [cytosol] | several | - | - | -
riboflavin transport in via proton symport reversible | H+ [extracellular space] + Riboflavin [extracellular space] <-> H+ [cytosol] + Riboflavin [cytosol] | several | - | K9C_RS0107610 | -
salicin transport via PEP:Pyr PTS | Phosphoenolpyruvate [cytosol] + Salicin [extracellular space] -> Pyruvate [cytosol] + Salicin 6-phosphate [cytosol] | several | - | K9C_RS0103030 and K9C_RS0104345 and K9C_RS0104345 and unknown gene and K9C_RS0104345 | -
D sorbitol transport via PEPPyr PTS | Phosphoenolpyruvate [cytosol] + D-glucitol [extracellular space] -> Pyruvate [cytosol] + D-Sorbitol 6-phosphate [cytosol] | several | - | K9C_RS0101355 and unknown gene and K9C_RS0101350 and K9C_RS0101345 and K9C_RS0103030 | -
D sorbitol transport in via proton symport | H+ [extracellular space] + D-glucitol [extracellular space] <-> H+ [cytosol] + D-glucitol [cytosol] | several | - | - | -
L-serine reversible transport via proton symport | H+ [extracellular space] + L-serine [extracellular space] <-> H+ [cytosol] + L-serine [cytosol] | several | - | - | -
sulfate transport in via proton symport | H+ [extracellular space] + sulfate [extracellular space] <-> H+ [cytosol] + sulfate [cytosol] | several | - | - | -
spermidine transport via ABC system | ATP [cytosol] + H2O [cytosol] + Spermidine [extracellular space] -> ADP [cytosol] + H+ [cytosol] + phosphate [cytosol] + Spermidine [cytosol] | several | 3.6.3.31 | unknown gene and K9C_RS0104325 and unknown genes and K9C_RS0104335 and K9C_RS0104330 and K9C_RS0104320 | -
stachyose transport via ABC system (import) | ATP [cytosol] + H2O [cytosol] + Stachyose [extracellular space] -> ADP [cytosol] + H+ [cytosol] + phosphate [cytosol] + Stachyose [cytosol] | several | - | - | -
Succinate transport via diffusion | Succinate [cytosol] <-> Succinate [extracellular space] | several | - | - | -
sucrose transport via PEP:Pyr PTS | Phosphoenolpyruvate [cytosol] + Sucrose [extracellular space] -> Pyruvate [cytosol] + Sucrose 6-phosphate [cytosol] | several | 2.7.1.69 | K9C_RS0108215 and K9C_RS0103030 and K9C_RS0108215 and unknown gene | -
Thiamine Transport in via Proton Antiport | H+ [cytosol] + Thiamin [extracellular space] <-> H+ [extracellular space] + Thiamin [cytosol] | several | - | - | -
L-threonine reversible transport via proton symport | H+ [extracellular space] + L-threonine [extracellular space] <-> H+ [cytosol] + L-threonine [cytosol] | several | - | - | -
trehalose transport via PEP:Pyr PTS | Phosphoenolpyruvate [cytosol] + Trehalose [extracellular space] -> Pyruvate [cytosol] + alpha,alpha-Trehalose 6-phosphate [cytosol] | several | 2.7.1.69 | K9C_RS0109060 and unknown gene and K9C_RS0103030 and K9C_RS0109060 | -
L-tryptophan reversible transport via proton symport | H+ [extracellular space] + L-tryptophan [extracellular space] <-> H+ [cytosol] + L-tryptophan [cytosol] | several | - | - | -
uracil transport in via proton symport reversible | H+ [extracellular space] + uracil [extracellular space] <-> H+ [cytosol] + uracil [cytosol] | several | - | K9C_RS0103825 | -
L-valine transport via ABC system | ATP [cytosol] + H2O [cytosol] + L-valine [extracellular space] -> ADP [cytosol] + H+ [cytosol] + phosphate [cytosol] + L-valine [cytosol] | several | - | K9C_RS0107440 or K9C_RS0107450 or K9C_RS0107445 or K9C_RS0107455 | -
D-xylitol transport via ABC system | ATP [cytosol] + H2O [cytosol] + xylitol [extracellular space] -> ADP [cytosol] + H+ [cytosol] + phosphate [cytosol] + xylitol [cytosol] | several | - | - | -
zinc transport via ABC system | ATP [cytosol] + H2O [cytosol] + Zinc [extracellular space] -> ADP [cytosol] + H+ [cytosol] + phosphate [cytosol] + Zinc [cytosol] | several | 3.6.3.5 | (K9C_RS0108835 or K9C_RS0101910) and K9C_RS0108830 and unknown gene | -
Major Facilitator(MFS) TCDB:2.A.1.14.6 | Chloride [extracellular space] <-> Chloride [cytosol] | several | - | K9C_RS0105795 or K9C_RS0105790 | -
7-Aminoclonazepam transport, reversible, hypothetical reaction | 7-Aminoclonazepam [extracellular space] <-> 7-Aminoclonazepam [cytosol] | several | - | - | -
7-Amino Nitrozepam transport, reversible, hypothetical reaction | 7-Amino Nitrozepam [extracellular space] <-> 7-Amino Nitrozepam [cytosol] | several | - | - | -
Chloramphenicol transport, reversible, hypothetical reaction | Chloramphenicol [extracellular space] <-> Chloramphenicol [cytosol] | several | - | - | -
Clonazepam transport, reversible, hypothetical reaction | Clonazepam [extracellular space] <-> Clonazepam [cytosol] | several | - | - | -
Nitrosochloramphenicol transport, reversible, hypothetical reaction | Nitrosochloramphenicol [extracellular space] <-> Nitrosochloramphenicol [cytosol] | several | - | - | -
Nitrazepam transport, reversible, hypothetical reaction | Nitrazepam, Benzalin, Neozepam [extracellular space] <-> Nitrazepam, Benzalin, Neozepam [cytosol] | several | - | - | -
Copper transport via ABC system | ATP [cytosol] + Cu2+ [extracellular space] + H2O [cytosol] -> ADP [cytosol] + Cu2+ [cytosol] + H+ [cytosol] + phosphate [cytosol] | several | 3.6.3.4 | K9C_RS0109150 or K9C_RS0101890 or WP_019804303.1 | -
Copper export via ATPase | ATP [cytosol] + Cu2+ [cytosol] + H2O [cytosol] -> ADP [cytosol] + Cu2+ [extracellular space] + H+ [cytosol] + phosphate [cytosol] | several | 3.6.3, 3.6.3.4 | K9C_RS0109150 or WP_019804303.1 or K9C_RS0101890 | -
potassium transport via uniport reversible (facilitated diffusion) | potassium [extracellular space] <-> potassium [cytosol] | several | - | - | -
potassium proton antiporter irreversible | H+ [extracellular space] + potassium [cytosol] -> H+ [cytosol] + potassium [extracellular space] | several | - | K9C_RS0107640 or (K9C_RS0106960 or K9C_RS0106955 or K9C_RS0107635) | -
magnesium transport via ABC system | ATP [cytosol] + H2O [cytosol] + magnesium [extracellular space] -> ADP [cytosol] + H+ [cytosol] + magnesium [cytosol] + phosphate [cytosol] | several | 3.6.3.2 | - | -
magnesium transport in/out via permease (no H+) | magnesium [cytosol] <-> magnesium [extracellular space] | several | - | I6L88_RS00540 or K9C_RS0108270 | -